One subsystem of GCF_001422545 (apachecolab/GEM-Generation-Pipeline), a genome-scale metabolic model of an organism or community that the file does not name: 85 reactions and 6 genes.
The model file names no subsystems; reactions are grouped by the subsystem or pathway that their identifiers have in BiGG, VMH, KEGG or MetaCyc, so a group may be only a fragment of its pathway.

- Acetate [extracellular space] <-> Acetate [periplasm]. Acetate transport via diffusion (extracellular to periplasm), encoded by WP_056848413.1 or WP_056848981.1. Rhea 27814, 27815; MetaNetX MNXR95431.
- Butyrate (n-C4:0) [extracellular space] <-> Butyrate (n-C4:0) [periplasm]. Butyrate transport via diffusion (extracellular to periplasm), encoded by WP_056848413.1 or WP_056848981.1. MetaNetX MNXR96352.
- Calcium [extracellular space] <-> Calcium [periplasm]. Calcium (Ca+2) transport via diffusion (extracellular to periplasm) (EC 3.6.3.8), encoded by WP_056848413.1 or WP_056848981.1. Rhea 29671, 29672; MetaNetX MNXR96436.
- Cadmium [extracellular space] <-> Cadmium [periplasm]. Cadmium (Cd+2) transport via diffusion (extracellular to periplasm), encoded by WP_056848413.1 or WP_056848981.1. Rhea 28707, 28708; MetaNetX MNXR96499.
- Chloride [extracellular space] <-> Chloride [periplasm]. Chloride (Cl-1) transport via diffusion (extracellular to periplasm), encoded by WP_056848413.1 or WP_056848981.1. Rhea 29823, 29824; MetaNetX MNXR96797.
- CO2 [extracellular space] <-> CO2 [periplasm]. CO2 transport via diffusion (extracellular to periplasm), encoded by WP_056848413.1 or WP_056848981.1 (can also be spontaneous). MetaNetX MNXR96810.
- Co2+ [extracellular space] <-> Co2+ [periplasm]. Cobalt (Co+2) transport via diffusion (extracellular to periplasm), encoded by WP_056848413.1 or WP_056848981.1. Rhea 28578, 28579; MetaNetX MNXR96821.
- Copper [extracellular space] <-> Copper [periplasm]. Copper (Cu+2) transport via diffusion (extracellular to periplasm), encoded by WP_056848413.1 or WP_056848981.1. Rhea 28703, 28704; MetaNetX MNXR96951.
- Ethanol [extracellular space] <-> Ethanol [periplasm]. Ethanol transport via diffusion (extracellular to periplasm), encoded by WP_056848413.1 or WP_056848981.1. Rhea 35267, 35268; MetaNetX MNXR97980.
- Fe2+ [extracellular space] <-> Fe2+ [periplasm]. Iron (II) transport via diffusion (extracellular to periplasm), encoded by WP_056848351.1 or WP_056848413.1 or WP_056848981.1. Rhea 28486, 28487; MetaNetX MNXR99505.
- Iron (Fe3+) [extracellular space] <-> Iron (Fe3+) [periplasm]. Iron (III) transport via diffusion (extracellular to periplasm), encoded by WP_056848413.1 or WP_056848981.1. Rhea 34971, 34972; MetaNetX MNXR99522.
- Formate [extracellular space] <-> Formate [periplasm]. Formate transport via diffusion (extracellular to periplasm), encoded by WP_056848413.1 or WP_056848981.1. Rhea 29679, 29680; MetaNetX MNXR99620.
- D-Galacturonate [extracellular space] <-> D-Galacturonate [periplasm]. D-galacturonate transport via diffusion (extracellular to periplasm), encoded by WP_056848413.1 or WP_056848981.1. MetaNetX MNXR100021.
- D-Glucuronate [extracellular space] <-> D-Glucuronate [periplasm]. D-glucuronat transport via diffusion (extracellular to periplasm), encoded by WP_056848413.1 or WP_056848981.1. MetaNetX MNXR100235.
- Glycerol [extracellular space] <-> Glycerol [periplasm]. Glycerol transport via diffusion (extracellular to periplasm), encoded by WP_056848413.1 or WP_056848981.1. Rhea 29675, 29676; MetaNetX MNXR100343.
- Hydrogen peroxide [extracellular space] <-> Hydrogen peroxide [periplasm]. Hydrogen peroxide transport via diffusion (external), spontaneous (no gene). MetaNetX MNXR98640.
- H2O [extracellular space] <-> H2O [periplasm]. H2O transport via diffusion (extracellular to periplasm), encoded by WP_056848413.1 or WP_056848981.1 or WP_056851111.1 (can also be spontaneous). Rhea 29667, 29668; MetaNetX MNXR98641.
- Hydrogen [extracellular space] <-> Hydrogen [periplasm]. Hydrogen transport via diffusion (extracellular to periplasm), encoded by WP_056848413.1 or WP_056848981.1. MetaNetX MNXR100495.
- Hexanoate (n-C6:0) [extracellular space] <-> Hexanoate (n-C6:0) [periplasm]. Hexanoate transport via diffusion (extracellular to periplasm), encoded by WP_056849504.1. MetaNetX MNXR100750.
- Hypoxanthine [extracellular space] <-> Hypoxanthine [periplasm]. Hypoxanthine transport via diffusion (extracellular to periplasm), encoded by WP_056848413.1 or WP_056848981.1. MetaNetX MNXR100749.
- H+ [extracellular space] <-> H+ [periplasm]. Proton transport via diffusion (extracellular to periplasm), encoded by WP_056848413.1 or WP_056848981.1. Rhea 34979, 34980; MetaNetX MNXR100765.
- L-Isoleucine [extracellular space] <-> L-Isoleucine [periplasm]. L-isoleucine transport via diffusion (extracellular to periplasm), encoded by WP_056848413.1 or WP_056848981.1. MetaNetX MNXR100824.
- Potassium [extracellular space] <-> Potassium [periplasm]. Potassium transport via diffusion (extracellular to periplasm), encoded by WP_056848413.1 or WP_056848981.1. Rhea 29463, 29464; MetaNetX MNXR100950.
- L-Leucine [extracellular space] <-> L-Leucine [periplasm]. L-leucine transport via diffusion (extracellular to periplasm), encoded by WP_056848413.1 or WP_056848981.1. MetaNetX MNXR101057.
- L-Lysine [extracellular space] <-> L-Lysine [periplasm]. L-lysine transport via diffusion (extracellular to periplasm), encoded by WP_056848413.1 or WP_056848981.1. MetaNetX MNXR101269.
- Methanol [extracellular space] <-> Methanol [periplasm]. Methanol transport via diffusion (extracellular to periplasm), encoded by WP_056848413.1 or WP_056848981.1 (can also be spontaneous). Rhea 34871, 34872; MetaNetX MNXR101464.
- Magnesium [extracellular space] <-> Magnesium [periplasm]. Magnesium (Mg+2) transport via diffusion (extracellular to periplasm), encoded by WP_056848413.1 or WP_056848981.1 or WP_056848995.1. Rhea 29827, 29828; MetaNetX MNXR101507.
- Manganese [extracellular space] <-> Manganese [periplasm]. Manganese (Mn+2) transport via diffusion (extracellular to periplasm), encoded by WP_056848413.1 or WP_056848981.1. Rhea 28699, 28700; MetaNetX MNXR101670.
- Molybdate [extracellular space] <-> Molybdate [periplasm]. Molybdate transport via diffusion (extracellular to periplasm), encoded by WP_056848413.1 or WP_056848981.1. Rhea 34907, 34908; MetaNetX MNXR101690.
- Sodium [extracellular space] <-> Sodium [periplasm]. Sodium transport via diffusion (extracellular to periplasm), encoded by WP_056848413.1 or WP_056848981.1. Rhea 34963, 34964; MetaNetX MNXR101804.
- Ammonium [extracellular space] <-> Ammonium [periplasm]. Ammonia transport via diffusion (extracellular to periplasm), encoded by WP_056848413.1 or WP_056848981.1 (can also be spontaneous). Rhea 28747, 28748; MetaNetX MNXR101950.
- Nickel [extracellular space] <-> Nickel [periplasm]. Nickel transport via diffusion (extracellular to periplasm), encoded by WP_056848413.1 or WP_056848981.1. Rhea 29831, 29832; MetaNetX MNXR101958.
- Nitrite [extracellular space] <-> Nitrite [periplasm]. Nitrite transport via diffusion (extracellular to periplasm), encoded by WP_056848413.1 or WP_056848981.1. Rhea 28983, 28984; MetaNetX MNXR101912.
- Nitrate [extracellular space] <-> Nitrate [periplasm]. Nitrate transport via diffusion (extracellular to periplasm), encoded by WP_056848413.1 or WP_056848981.1. Rhea 34923, 34924; MetaNetX MNXR101992.
- O2 [extracellular space] <-> O2 [periplasm]. Oxygen transport via diffusion (extracellular to periplasm), spontaneous (no gene). MetaNetX MNXR102090.
- Phosphate [extracellular space] <-> Phosphate [periplasm]. Phosphate transport via diffusion (extracellular to periplasm), encoded by WP_056848413.1 or WP_056848981.1. Rhea 32823, 32824; MetaNetX MNXR102871.
- Propionate (n-C3:0) [extracellular space] <-> Propionate (n-C3:0) [periplasm]. Propionate transport via diffusion, encoded by WP_056848413.1 or WP_056848981.1. MetaNetX MNXR103094.
- Pyruvate [extracellular space] <-> Pyruvate [periplasm]. Pyruvate transport via diffusion (extracellular to periplasm), encoded by WP_056848413.1 or WP_056848981.1. MetaNetX MNXR103384.
- Sulfite [extracellular space] <-> Sulfite [periplasm]. Sulfite transport via diffusion (extracellular to periplasm), encoded by WP_056848413.1 or WP_056848981.1. MetaNetX MNXR104460.
- Sulfate [extracellular space] <-> Sulfate [periplasm]. Sulfate transport via diffusion (extracellular to periplasm), encoded by WP_056848413.1 or WP_056848981.1. Rhea 34983, 34984; MetaNetX MNXR104469.
- Thiosulfate [extracellular space] <-> Thiosulfate [periplasm]. Thiosulfate transport via diffusion (extracellular to periplasm), encoded by WP_056848413.1 or WP_056848981.1. Rhea 32807, 32808; MetaNetX MNXR104966.
- L-Valine [extracellular space] <-> L-Valine [periplasm]. L-valine transport via diffusion (extracellular to periplasm), encoded by WP_056848413.1 or WP_056848981.1. Rhea 29703, 29704; MetaNetX MNXR105190.
- Zinc [extracellular space] <-> Zinc [periplasm]. Zinc (Zn+2) transport via diffusion (extracellular to periplasm), encoded by WP_056848413.1 or WP_056848981.1. Rhea 29351, 29352; MetaNetX MNXR105280.
Boundary reactions, extracellular space, both ways: 5-Dehydro-D-gluconate; 2-Oxoglutarate; D-Alanyl-D-alanine; L-Asparagine; Arsenite; Choline; Cellobiose; Chloramphenicol; L-Carnitine; Hydrogen cyanide; Cytidine; 1,5-Diaminopentane; Deoxyguanosine; Deoxyinosine; Doxorubicin; L-Fucose; Fumarate; Fusidic acid; Sn-Glycero-3-phosphoethanolamine; Glycerophosphoglycerol; L-Glutamine; Glycine betaine; L-Histidine; L-Idonate; Indole; L-alanine-D-glutamate; L-alanine-L-glutamate; L-Lyxose; L-Methionine; NMN; Ornithine; L-Proline; D-Ribose; L-Rhamnose; Salmochelin-SX; Selenate; Shikimate; Thiocyanate; Thymidine; Tetracycline; Xanthosine; D-Xylose.

Genes: WP_056848413.1, WP_056848981.1, WP_056848351.1, WP_056851111.1, WP_056849504.1, WP_056848995.1

Subsystem: Transport, Outer Membrane Porin